Inositol phosphate metabolism in Rhizobium gallicum bv. gallicum R602sp
Subsystem of KBase model GCF_000816845.1, a genome-scale metabolic model of Rhizobium gallicum bv. gallicum R602sp. It holds 5 reactions and 14 genes.
The model file names no subsystems; reactions are grouped by the subsystem or pathway that their identifiers have in BiGG, VMH, KEGG or MetaCyc, so a group may be only a fragment of its pathway.

- H2O + Inositol 1-phosphate => Phosphate + L-Inositol in the cytosol. 1D-myo-Inositol 1-phosphate phosphohydrolase (EC 3.1.3.25), encoded by RGR602_RS16995 and RGR602_RS28980 and RGR602_RS29430 and RGR602_RS29480.
- H2O + Inositol 4-phosphate => Phosphate + L-Inositol in the cytosol. 1D-myo-Inositol 4-phosphate phosphohydrolase (EC 3.1.3.25), encoded by RGR602_RS16995 and RGR602_RS28980 and RGR602_RS29430 and RGR602_RS29480.
- 2-Inosose => H2O + DKDI in the cytosol. 2,4,6/3,5-Pentahydroxycyclohexanone hydro-lyase (EC 4.2.1.44), encoded by RGR602_RS06265 and RGR602_RS25860 and RGR602_RS25095 and RGR602_RS25660 and RGR602_RS25690.
- H2O + DKDI => H+ + 5-Deoxy glucuronic acid in the cytosol. 3D-(3,5/4)-Trihydroxycyclohexane-1,2-dione acylhydrolase (decyclizing) (EC 3.7.1.-, 3.7.1.22), encoded by RGR602_RS06270 and RGR602_RS25655.
- 5-Deoxy glucuronic acid <=> DKH in the cytosol. 5-Deoxy-glucuranate isomerase (EC 5.3.1.-), encoded by RGR602_RS25665 and RGR602_RS06260 and RGR602_RS34505.

Genes: RGR602_RS16995, RGR602_RS28980, RGR602_RS29430, RGR602_RS29480, RGR602_RS25665, RGR602_RS06260, RGR602_RS34505, RGR602_RS06265, RGR602_RS25860, RGR602_RS25095, RGR602_RS25660, RGR602_RS25690, RGR602_RS06270, RGR602_RS25655